Cardiolipin Biosynthesis CL(i-12:0/i-15:0/i-17:0/a-21:0) (SMP0052234, PW053142)

Organism: Homo sapiens
Category: Disease

Description:
Cardiolipin (CL) is an important component of the inner mitochondrial membrane where it constitutes about 20% of the total lipid composition. It is essential for the optimal function of numerous enzymes that are involved in mitochondrial energy metabolism. (Wikipedia) Cardiolipin biosynthesis occurs mainly in the mitochondria, but there also exists an alternative synthesis route for CDP-diacylglycerol that takes place in the endoplasmic reticulum. This second route may supplement this pathway. All membrane-localized enzymes are coloured dark green in the image. First, dihydroxyacetone phosphate (or glycerone phosphate) from glycolysis is used by the cytosolic enzyme glycerol-3-phosphate dehydrogenase [NAD(+)] to synthesize sn-glycerol 3-phosphate. Second, the mitochondrial outer membrane enzyme glycerol-3-phosphate acyltransferase esterifies an acyl-group to the sn-1 position of sn-glycerol 3-phosphate to form 1-acyl-sn-glycerol 3-phosphate (lysophosphatidic acid or LPA). Third, the enzyme 1-acyl-sn-glycerol-3-phosphate acyltransferase converts LPA into phosphatidic acid (PA or 1,2-diacyl-sn-glycerol 3-phosphate) by esterifying an acyl-group to the sn-2 position of the glycerol backbone. PA is then transferred to the inner mitochondrial membrane to continue cardiolipin synthesis. Fourth, magnesium-dependent phosphatidate cytidylyltransferase catalyzes the conversion of PA into CDP-diacylglycerol. Fifth, CDP-diacylglycerol--glycerol-3-phosphate 3-phosphatidyltransferase synthesizes phosphatidylglycerophosphate (PGP). Sixth, phosphatidylglycerophosphatase and protein-tyrosine phosphatase dephosphorylates PGP to form phosphatidylglycerol (PG). Last, cardiolipin synthase catalyzes the synthesis of cardiolipin by transferring a phosphatidyl group from a second CDP-diacylglycerol to PG. It requires a divalent metal cation cofactor. Newly synthesized cardiolipins undergo remodeling, a process carried out by the enzyme tafazzin. A mutated tafazzin gene disrupts this post-synthetic remodeling and causes Barth syndrome (BTHS), an X-linked human disease (PMID: 16973164). BTHS patients seem to lack acyl specificity and consequently, many potential cardiolipin species can exist (PMID: 16226238).

Steps:
1. NADH + Dihydroxyacetone phosphate + Hydrogen Ion => NAD + Glycerol 3-phosphate; catalysed by Glycerol-3-phosphate dehydrogenase [NAD(+)], cytoplasmic (GPD1)
2. Isododecanoyl-CoA + Glycerol 3-phosphate => Coenzyme A + LPA(i-12:0/0:0); catalysed by Glycerol-3-phosphate acyltransferase 1, mitochondrial (GPAM)
3. LPA(i-12:0/0:0) + Isopentadecanoyl-CoA => Coenzyme A + PA(i-12:0/i-15:0); catalysed by 1-acyl-sn-glycerol-3-phosphate acyltransferase epsilon (AGPAT5)
4. Cytidine triphosphate + PA(i-12:0/i-15:0) => Pyrophosphate + CDP-DG(i-12:0/i-15:0); catalysed by Phosphatidate cytidylyltransferase 2 (CDS2); EC 2.7.7.41
5. Glycerol 3-phosphate + CDP-DG(i-12:0/i-15:0) => PGP(i-12:0/i-15:0) + Cytidine monophosphate; catalysed by CDP-diacylglycerol--glycerol-3-phosphate 3-phosphatidyltransferase, mitochondrial (PGS1); EC 2.7.8.5
6. PGP(i-12:0/i-15:0) + Water => PG(i-12:0/i-15:0) + Phosphate; catalysed by Phosphatidylglycerophosphatase and protein-tyrosine phosphatase 1 (PTPMT1)
7. PG(i-12:0/i-15:0) + CDP-DG(i-17:0/a-21:0) => Cytidine monophosphate + CL(i-12:0/i-15:0/i-17:0/a-21:0); catalysed by Cardiolipin synthase (CRLS1)

Linked pathways:
Glycolysis via Dihydroxyacetone phosphate

Proteins:
Phosphatidate cytidylyltransferase 2 (CDS2, O95674); Cardiolipin synthase (CRLS1, Q9UJA2); CDP-diacylglycerol--glycerol-3-phosphate 3-phosphatidyltransferase, mitochondrial (PGS1, Q32NB8); Glycerol-3-phosphate acyltransferase 1, mitochondrial (GPAM, Q9HCL2); Glycerol-3-phosphate dehydrogenase [NAD(+)], cytoplasmic (GPD1, P21695); Phosphatidylglycerophosphatase and protein-tyrosine phosphatase 1 (PTPMT1, Q8WUK0); 1-acyl-sn-glycerol-3-phosphate acyltransferase epsilon (AGPAT5, Q9NUQ2)

Metabolites:
CDP-DG(i-12:0/i-15:0); CDP-DG(i-17:0/a-21:0); CL(i-12:0/i-15:0/i-17:0/a-21:0); Coenzyme A; Cytidine monophosphate; Cytidine triphosphate; Dihydroxyacetone phosphate; Glycerol 3-phosphate; Hydrogen Ion; Isododecanoyl-CoA; Isopentadecanoyl-CoA; LPA(i-12:0/0:0); NAD; NADH; PA(i-12:0/i-15:0); PG(i-12:0/i-15:0); PGP(i-12:0/i-15:0); Phosphate; Pyrophosphate; Water

References:
PMID 16678169, PMID 21173190, PMID 22409430, PMID 18238778, PMID 16460752, PMID 24549054, PMID 7772607, PMID 14702039, PMID 17974005